Galactose metabolism in an organism or community that the file does not name
Subsystem of bacteria (arianccbasile/FBA_OLISSIPO_Winter_School), a genome-scale metabolic model of an organism or community that the file does not name. It holds 3 reactions and 5 genes.
The model file names no subsystems; reactions are grouped by the subsystem or pathway that their identifiers have in BiGG, VMH, KEGG or MetaCyc, so a group may be only a fragment of its pathway.

1. 6-phospho-beta-galactosidase
   H2O + Lactose-6-phosphate => D-Glucose + D-Galactose 6-phosphate  (cytosol)
   Genes: PROKKA_02481

2. Galactose-6-phosphate isomerase
   D-Galactose 6-phosphate <=> D-Tagatose 6-phosphate  (cytosol)
   Genes: G_PROKKA_02486 and PROKKA_02487

3. Galactose 1 phosphate uridylyltransferase, EC 2.7.7.64
   Alpha-D-Galactose 1-phosphate + H+ + UTP <=> Diphosphate + UDPgalactose  (cytosol)
   Genes: G_PROKKA_01163 or PROKKA_01542